Drug metabolism in Yersinia enterocolitica subsp enterocolitica WA 314
Subsystem of AGORA2 Yersinia enterocolitica subsp enterocolitica WA 314, a genome-scale metabolic model of Yersinia enterocolitica subsp enterocolitica WA 314, version 2.01. It holds 8 reactions and 1 gene.

1. Glycerone Phosphate Phosphohydrolase (Fostamatinib), periplasmatic (ALKP_R788epp)
   O2 [periplasm] + R788 (Fostamatinib) [periplasm] -> CO2 [periplasm] + H+ [cytosol] + phosphate [cytosol] + R406 [periplasm]

2. Cytochrome Cbb3 oxidase (Ubiquinol), periplasmatic (CCOuqpp)
   4 H+ [cytosol] + 0.5 O2 [cytosol] + Ubiquinol-8 [cytosol] -> H2O [cytosol] + 4 H+ [periplasm] + Ubiquinone-8 [cytosol]

3. Cytosine Deaminase (5-Fluorocytosine) (FCSND)
   5-Fluorocytosine + H2O + H+ -> 5-Fluorouracil + Ammonium  (cytosol)
   Genes: 1194086.3.3369.peg

4. H+/K+ Gastric/Non-Gastric P-ATPase And ABC ATPase, periplasmatic (HKtpp), EC 3.6.3.10, 3.6.3.12
   ATP [cytosol] + H2O [cytosol] + potassium [periplasm] -> ADP [cytosol] + H+ [periplasm] + potassium [cytosol] + phosphate [cytosol]

5. Beta-2-1 fructan degradation, extracellular, periplasmatic (KESTOASEepp)
   2 H2O + Kestose (2 fru, 1 glc inulin-type fructo-oligosaccharide) -> 2 D-Fructose + D-glucose  (periplasm)

6. Beta-2-1 fructan degradation, extracellular, periplasmatic (KESTOPTASEepp)
   4 H2O + Kestopentaose (4 fru, 1 glc inulin-type fructo-oligosaccharide) -> 4 D-Fructose + D-glucose  (periplasm)

7. Beta-2-1 fructan degradation, extracellular, periplasmatic (KESTOTTRASEepp)
   3 H2O + Kestotetraose (3 fru, 1 glc inulin-type fructo-oligosaccharide) -> 3 D-Fructose + D-glucose  (periplasm)

8. NAD(P) transhydrogenase, periplasmatic (THD2pp), EC 1.6.1.1
   2 H+ [periplasm] + NADH [cytosol] + NADP+ [cytosol] -> 2 H+ [cytosol] + NAD+ [cytosol] + NADPH [cytosol]